SRR9206185.asm1 (Gibbons-Lab/2021_microbiome_course_data): Nucleotides
Organism: an organism or community that the file does not name
7 reactions and 7 genes.
The model file names no subsystems; reactions are grouped by the subsystem or pathway that their identifiers have in BiGG, VMH, KEGG or MetaCyc, so a group may be only a fragment of its pathway.

reaction | equation | compartment | EC | gene rule | PMID
Adenylate kinase (d form) | DAMP + DATP <-> 2 DADP | cytosol | - | k141_128_112 | -
3'-Phospho-5'-adenylyl sulfate 3'-phosphohydrolase | H2O + 3'-Phosphoadenylyl sulfate -> Adenosine 5'-phosphosulfate + Phosphate | cytosol | 3.1.3.7 | k141_3_13 | -
Adenylate kinase | CMP + CTP <-> 2 CDP | cytosol | - | k141_128_112 | -
Adenylate kinase | CTP + DCMP <-> CDP + DCDP | cytosol | - | k141_128_112 | -
Nucleoside-diphosphatase (dUDP) | DUDP + H2O -> DUMP + H+ + Phosphate | cytosol | 3.6.1.23 | k141_67_10 | -
Nucleoside-diphosphate kinase (ATP dIDP) | ATP + DIDP; 2'-deoxyinosine-5'-diphosphate(3-) <-> ADP + DITP(4-) | cytosol | 2.7.4.6 | k141_128_112 or k141_61_31 | -
Sulfate adenylyltransferase | ATP + H+ + Sulfate -> Adenosine 5'-phosphosulfate + Diphosphate | cytosol | 2.7.7.4 | k141_3_15 or (k141_3_16 and k141_3_17) | -